Transport, extracellular in Mus musculus (part 33 of 37)
Subsystem of Mus musculus (SchroederLabWSU/ecMMU1868-TPS), a genome-scale metabolic model of Mus musculus. It holds 6163 reactions and 291 genes.

- 1-Docosapentenoylglycerophosphocholine (Delta 4, 7, 10, 13, 16), Sn1-Lpc (22:5)-W6 [extracellular] -> 1-Docosapentenoylglycerophosphocholine (Delta 4, 7, 10, 13, 16), Sn1-Lpc (22:5)-W6 [cytoplasm]. Transport of 1-Docosapentenoylglycerophosphocholine (Delta 4, 7, 10, 13, 16), Sn1-Lpc (22:5)-W6, Vescicular, no gene assigned.
- Adenosine Triphosphate [cytoplasm] + Water [cytoplasm] + 1-Docosapentenoylglycerophosphocholine (Delta 4, 7, 10, 13, 16), Sn1-Lpc (22:5)-W6 [cytoplasm] + 4.99827 prot_Q8BPY1 [cytoplasm] -> Adenosine Diphosphate [cytoplasm] + Proton [cytoplasm] + 1-Docosapentenoylglycerophosphocholine (Delta 4, 7, 10, 13, 16), Sn1-Lpc (22:5)-W6 [extracellular] + Orthophosphate [cytoplasm]. Transport of 1-Docosapentenoylglycerophosphocholine (Delta 4, 7, 10, 13, 16), Sn1-Lpc (22:5)-W6, encoded by Abca1.
- Adenosine Triphosphate [cytoplasm] + Water [cytoplasm] + 1-Docosapentenoylglycerophosphocholine (Delta 4, 7, 10, 13, 16), Sn1-Lpc (22:5)-W6 [cytoplasm] + 0.215897 prot_A0A494B9Z8 [cytoplasm] -> Adenosine Diphosphate [cytoplasm] + Proton [cytoplasm] + 1-Docosapentenoylglycerophosphocholine (Delta 4, 7, 10, 13, 16), Sn1-Lpc (22:5)-W6 [extracellular] + Orthophosphate [cytoplasm]. Transport of 1-Docosapentenoylglycerophosphocholine (Delta 4, 7, 10, 13, 16), Sn1-Lpc (22:5)-W6, encoded by Atp8b1.
- Adenosine Triphosphate [cytoplasm] + Water [cytoplasm] + 1-Docosapentenoylglycerophosphocholine (Delta 4, 7, 10, 13, 16), Sn1-Lpc (22:5)-W6 [cytoplasm] + 0.427574 prot_E9Q114 [cytoplasm] -> Adenosine Diphosphate [cytoplasm] + Proton [cytoplasm] + 1-Docosapentenoylglycerophosphocholine (Delta 4, 7, 10, 13, 16), Sn1-Lpc (22:5)-W6 [extracellular] + Orthophosphate [cytoplasm]. Transport of 1-Docosapentenoylglycerophosphocholine (Delta 4, 7, 10, 13, 16), Sn1-Lpc (22:5)-W6, encoded by Atp8b2.
- Adenosine Triphosphate [cytoplasm] + Water [cytoplasm] + 1-Docosapentenoylglycerophosphocholine (Delta 4, 7, 10, 13, 16), Sn1-Lpc (22:5)-W6 [cytoplasm] + 0.484751 prot_A0A140LHF0 [cytoplasm] -> Adenosine Diphosphate [cytoplasm] + Proton [cytoplasm] + 1-Docosapentenoylglycerophosphocholine (Delta 4, 7, 10, 13, 16), Sn1-Lpc (22:5)-W6 [extracellular] + Orthophosphate [cytoplasm]. Transport of 1-Docosapentenoylglycerophosphocholine (Delta 4, 7, 10, 13, 16), Sn1-Lpc (22:5)-W6, encoded by Atp10a.
- Adenosine Triphosphate [cytoplasm] + Water [cytoplasm] + 1-Docosapentenoylglycerophosphocholine (Delta 7, 10, 13, 16, 19), Sn1-Lpc (22:5)-W3 [cytoplasm] + 0.44781 prot_Q3TN75 [cytoplasm] -> Adenosine Diphosphate [cytoplasm] + Proton [cytoplasm] + 1-Docosapentenoylglycerophosphocholine (Delta 7, 10, 13, 16, 19), Sn1-Lpc (22:5)-W3 [extracellular] + Orthophosphate [cytoplasm]. Transport of 1-Docosapentenoylglycerophosphocholine (Delta 7, 10, 13, 16, 19), Sn1-Lpc (22:5)-W3, encoded by Abcb4.
- 1-Docosapentenoylglycerophosphocholine (Delta 7, 10, 13, 16, 19), Sn1-Lpc (22:5)-W3 [extracellular] -> 1-Docosapentenoylglycerophosphocholine (Delta 7, 10, 13, 16, 19), Sn1-Lpc (22:5)-W3 [cytoplasm]. Transport of 1-Docosapentenoylglycerophosphocholine (Delta 7, 10, 13, 16, 19), Sn1-Lpc (22:5)-W3, Vescicular, no gene assigned.
- Adenosine Triphosphate [cytoplasm] + Water [cytoplasm] + 1-Docosapentenoylglycerophosphocholine (Delta 7, 10, 13, 16, 19), Sn1-Lpc (22:5)-W3 [cytoplasm] + 4.99827 prot_Q8BPY1 [cytoplasm] -> Adenosine Diphosphate [cytoplasm] + Proton [cytoplasm] + 1-Docosapentenoylglycerophosphocholine (Delta 7, 10, 13, 16, 19), Sn1-Lpc (22:5)-W3 [extracellular] + Orthophosphate [cytoplasm]. Transport of 1-Docosapentenoylglycerophosphocholine (Delta 7, 10, 13, 16, 19), Sn1-Lpc (22:5)-W3, encoded by Abca1.
- Adenosine Triphosphate [cytoplasm] + Water [cytoplasm] + 1-Docosapentenoylglycerophosphocholine (Delta 7, 10, 13, 16, 19), Sn1-Lpc (22:5)-W3 [cytoplasm] + 0.215897 prot_A0A494B9Z8 [cytoplasm] -> Adenosine Diphosphate [cytoplasm] + Proton [cytoplasm] + 1-Docosapentenoylglycerophosphocholine (Delta 7, 10, 13, 16, 19), Sn1-Lpc (22:5)-W3 [extracellular] + Orthophosphate [cytoplasm]. Transport of 1-Docosapentenoylglycerophosphocholine (Delta 7, 10, 13, 16, 19), Sn1-Lpc (22:5)-W3, encoded by Atp8b1.
- Adenosine Triphosphate [cytoplasm] + Water [cytoplasm] + 1-Docosapentenoylglycerophosphocholine (Delta 7, 10, 13, 16, 19), Sn1-Lpc (22:5)-W3 [cytoplasm] + 0.427574 prot_E9Q114 [cytoplasm] -> Adenosine Diphosphate [cytoplasm] + Proton [cytoplasm] + 1-Docosapentenoylglycerophosphocholine (Delta 7, 10, 13, 16, 19), Sn1-Lpc (22:5)-W3 [extracellular] + Orthophosphate [cytoplasm]. Transport of 1-Docosapentenoylglycerophosphocholine (Delta 7, 10, 13, 16, 19), Sn1-Lpc (22:5)-W3, encoded by Atp8b2.
- Adenosine Triphosphate [cytoplasm] + Water [cytoplasm] + 1-Docosapentenoylglycerophosphocholine (Delta 7, 10, 13, 16, 19), Sn1-Lpc (22:5)-W3 [cytoplasm] + 0.484751 prot_A0A140LHF0 [cytoplasm] -> Adenosine Diphosphate [cytoplasm] + Proton [cytoplasm] + 1-Docosapentenoylglycerophosphocholine (Delta 7, 10, 13, 16, 19), Sn1-Lpc (22:5)-W3 [extracellular] + Orthophosphate [cytoplasm]. Transport of 1-Docosapentenoylglycerophosphocholine (Delta 7, 10, 13, 16, 19), Sn1-Lpc (22:5)-W3, encoded by Atp10a.
- Lysopc A C26:1 (Delta 5) [extracellular] -> Lysopc A C26:1 (Delta 5) [cytoplasm]. Transport of Lysopc A C26:1 (Delta 5), no gene assigned.
- Lysopc A C26:1 (Delta 5) [cytoplasm] -> Lysopc A C26:1 (Delta 5) [extracellular]. Transport of Lysopc A C26:1 (Delta 5) (reversible), no gene assigned.
- Adenosine Triphosphate [cytoplasm] + Water [cytoplasm] + 1-Lignocericylglycerophosphocholine (24:0), Lysopc A C24 [cytoplasm] + 0.44781 prot_Q3TN75 [cytoplasm] -> Adenosine Diphosphate [cytoplasm] + Proton [cytoplasm] + 1-Lignocericylglycerophosphocholine (24:0), Lysopc A C24 [extracellular] + Orthophosphate [cytoplasm]. Transport of 1-Lignocericylglycerophosphocholine (24:0), Lysopc A C24, encoded by Abcb4.
- 1-Lignocericylglycerophosphocholine (24:0), Lysopc A C24 [extracellular] -> 1-Lignocericylglycerophosphocholine (24:0), Lysopc A C24 [cytoplasm]. Transport of 1-Lignocericylglycerophosphocholine (24:0), Lysopc A C24, Vescicular, no gene assigned.
- Adenosine Triphosphate [cytoplasm] + Water [cytoplasm] + 1-Lignocericylglycerophosphocholine (24:0), Lysopc A C24 [cytoplasm] + 4.99827 prot_Q8BPY1 [cytoplasm] -> Adenosine Diphosphate [cytoplasm] + Proton [cytoplasm] + 1-Lignocericylglycerophosphocholine (24:0), Lysopc A C24 [extracellular] + Orthophosphate [cytoplasm]. Transport of 1-Lignocericylglycerophosphocholine (24:0), Lysopc A C24, encoded by Abca1.
- Adenosine Triphosphate [cytoplasm] + Water [cytoplasm] + 1-Lignocericylglycerophosphocholine (24:0), Lysopc A C24 [cytoplasm] + 0.215897 prot_A0A494B9Z8 [cytoplasm] -> Adenosine Diphosphate [cytoplasm] + Proton [cytoplasm] + 1-Lignocericylglycerophosphocholine (24:0), Lysopc A C24 [extracellular] + Orthophosphate [cytoplasm]. Transport of 1-Lignocericylglycerophosphocholine (24:0), Lysopc A C24, encoded by Atp8b1.
- Adenosine Triphosphate [cytoplasm] + Water [cytoplasm] + 1-Lignocericylglycerophosphocholine (24:0), Lysopc A C24 [cytoplasm] + 0.427574 prot_E9Q114 [cytoplasm] -> Adenosine Diphosphate [cytoplasm] + Proton [cytoplasm] + 1-Lignocericylglycerophosphocholine (24:0), Lysopc A C24 [extracellular] + Orthophosphate [cytoplasm]. Transport of 1-Lignocericylglycerophosphocholine (24:0), Lysopc A C24, encoded by Atp8b2.
- Adenosine Triphosphate [cytoplasm] + Water [cytoplasm] + 1-Lignocericylglycerophosphocholine (24:0), Lysopc A C24 [cytoplasm] + 0.484751 prot_A0A140LHF0 [cytoplasm] -> Adenosine Diphosphate [cytoplasm] + Proton [cytoplasm] + 1-Lignocericylglycerophosphocholine (24:0), Lysopc A C24 [extracellular] + Orthophosphate [cytoplasm]. Transport of 1-Lignocericylglycerophosphocholine (24:0), Lysopc A C24, encoded by Atp10a.
- Lysopc A C28:1 (Delta 5) [extracellular] -> Lysopc A C28:1 (Delta 5) [cytoplasm]. Transport of Lysopc A C28:1 (Delta 5), no gene assigned.
- Lysopc A C28:1 (Delta 5) [cytoplasm] -> Lysopc A C28:1 (Delta 5) [extracellular]. Transport of Lysopc A C28:1 (Delta 5) (reversible), no gene assigned.
- Lysopc A C28:0 [extracellular] -> Lysopc A C28:0 [cytoplasm]. Transport of Lysopc A C28:0, no gene assigned.
- Lysopc A C28:0 [cytoplasm] -> Lysopc A C28:0 [extracellular]. Transport of Lysopc A C28:0 (reversible), no gene assigned.
- Adenosine Triphosphate [cytoplasm] + Water [cytoplasm] + 1-Oleoylglycerophosphocholine (Delta 9) [cytoplasm] + 0.44781 prot_Q3TN75 [cytoplasm] -> Adenosine Diphosphate [cytoplasm] + Proton [cytoplasm] + 1-Oleoylglycerophosphocholine (Delta 9) [extracellular] + Orthophosphate [cytoplasm]. Transport of 1-Oleoylglycerophosphocholine (Delta 9), encoded by Abcb4.
- 1-Oleoylglycerophosphocholine (Delta 9) [extracellular] -> 1-Oleoylglycerophosphocholine (Delta 9) [cytoplasm]. Transport of 1-Oleoylglycerophosphocholine (Delta 9), Vescicular, no gene assigned.
- Adenosine Triphosphate [cytoplasm] + Water [cytoplasm] + 1-Oleoylglycerophosphocholine (Delta 9) [cytoplasm] + 4.99827 prot_Q8BPY1 [cytoplasm] -> Adenosine Diphosphate [cytoplasm] + Proton [cytoplasm] + 1-Oleoylglycerophosphocholine (Delta 9) [extracellular] + Orthophosphate [cytoplasm]. Transport of 1-Oleoylglycerophosphocholine (Delta 9), encoded by Abca1.
- Adenosine Triphosphate [cytoplasm] + Water [cytoplasm] + 1-Oleoylglycerophosphocholine (Delta 9) [cytoplasm] + 0.215897 prot_A0A494B9Z8 [cytoplasm] -> Adenosine Diphosphate [cytoplasm] + Proton [cytoplasm] + 1-Oleoylglycerophosphocholine (Delta 9) [extracellular] + Orthophosphate [cytoplasm]. Transport of 1-Oleoylglycerophosphocholine (Delta 9), encoded by Atp8b1.
- Adenosine Triphosphate [cytoplasm] + Water [cytoplasm] + 1-Oleoylglycerophosphocholine (Delta 9) [cytoplasm] + 0.427574 prot_E9Q114 [cytoplasm] -> Adenosine Diphosphate [cytoplasm] + Proton [cytoplasm] + 1-Oleoylglycerophosphocholine (Delta 9) [extracellular] + Orthophosphate [cytoplasm]. Transport of 1-Oleoylglycerophosphocholine (Delta 9), encoded by Atp8b2.
- Adenosine Triphosphate [cytoplasm] + Water [cytoplasm] + 1-Oleoylglycerophosphocholine (Delta 9) [cytoplasm] + 0.484751 prot_A0A140LHF0 [cytoplasm] -> Adenosine Diphosphate [cytoplasm] + Proton [cytoplasm] + 1-Oleoylglycerophosphocholine (Delta 9) [extracellular] + Orthophosphate [cytoplasm]. Transport of 1-Oleoylglycerophosphocholine (Delta 9), encoded by Atp10a.
- Adenosine Triphosphate [cytoplasm] + Water [cytoplasm] + 1-Palmitoleoylglycerophosphocholine (Delta 9) [cytoplasm] + 0.44781 prot_Q3TN75 [cytoplasm] -> Adenosine Diphosphate [cytoplasm] + Proton [cytoplasm] + 1-Palmitoleoylglycerophosphocholine (Delta 9) [extracellular] + Orthophosphate [cytoplasm]. Transport of 1-Palmitoleoylglycerophosphocholine (Delta 9), encoded by Abcb4.
- 1-Palmitoleoylglycerophosphocholine (Delta 9) [extracellular] -> 1-Palmitoleoylglycerophosphocholine (Delta 9) [cytoplasm]. Transport of 1-Palmitoleoylglycerophosphocholine (Delta 9), Vescicular, no gene assigned.
- Adenosine Triphosphate [cytoplasm] + Water [cytoplasm] + 1-Palmitoleoylglycerophosphocholine (Delta 9) [cytoplasm] + 4.99827 prot_Q8BPY1 [cytoplasm] -> Adenosine Diphosphate [cytoplasm] + Proton [cytoplasm] + 1-Palmitoleoylglycerophosphocholine (Delta 9) [extracellular] + Orthophosphate [cytoplasm]. Transport of 1-Palmitoleoylglycerophosphocholine (Delta 9), encoded by Abca1.
- Adenosine Triphosphate [cytoplasm] + Water [cytoplasm] + 1-Palmitoleoylglycerophosphocholine (Delta 9) [cytoplasm] + 0.215897 prot_A0A494B9Z8 [cytoplasm] -> Adenosine Diphosphate [cytoplasm] + Proton [cytoplasm] + 1-Palmitoleoylglycerophosphocholine (Delta 9) [extracellular] + Orthophosphate [cytoplasm]. Transport of 1-Palmitoleoylglycerophosphocholine (Delta 9), encoded by Atp8b1.
- Adenosine Triphosphate [cytoplasm] + Water [cytoplasm] + 1-Palmitoleoylglycerophosphocholine (Delta 9) [cytoplasm] + 0.427574 prot_E9Q114 [cytoplasm] -> Adenosine Diphosphate [cytoplasm] + Proton [cytoplasm] + 1-Palmitoleoylglycerophosphocholine (Delta 9) [extracellular] + Orthophosphate [cytoplasm]. Transport of 1-Palmitoleoylglycerophosphocholine (Delta 9), encoded by Atp8b2.
- Adenosine Triphosphate [cytoplasm] + Water [cytoplasm] + 1-Palmitoleoylglycerophosphocholine (Delta 9) [cytoplasm] + 0.484751 prot_A0A140LHF0 [cytoplasm] -> Adenosine Diphosphate [cytoplasm] + Proton [cytoplasm] + 1-Palmitoleoylglycerophosphocholine (Delta 9) [extracellular] + Orthophosphate [cytoplasm]. Transport of 1-Palmitoleoylglycerophosphocholine (Delta 9), encoded by Atp10a.
- Adenosine Triphosphate [cytoplasm] + Water [cytoplasm] + 1-Stearoylglycerophosphocholine [cytoplasm] + 5.15799 prot_Q3TN75 [cytoplasm] -> Adenosine Diphosphate [cytoplasm] + Proton [cytoplasm] + 1-Stearoylglycerophosphocholine [extracellular] + Orthophosphate [cytoplasm]. Transport of 1-Stearoylglycerophosphocholine, encoded by Abcb4.
- 1-Stearoylglycerophosphocholine [extracellular] -> 1-Stearoylglycerophosphocholine [cytoplasm]. Transport of 1-Stearoylglycerophosphocholine, Vescicular, no gene assigned.
- Adenosine Triphosphate [cytoplasm] + Water [cytoplasm] + 1-Stearoylglycerophosphocholine [cytoplasm] + 40.723 prot_Q8BPY1 [cytoplasm] -> Adenosine Diphosphate [cytoplasm] + Proton [cytoplasm] + 1-Stearoylglycerophosphocholine [extracellular] + Orthophosphate [cytoplasm]. Transport of 1-Stearoylglycerophosphocholine, encoded by Abca1.
- Adenosine Triphosphate [cytoplasm] + Water [cytoplasm] + 1-Stearoylglycerophosphocholine [cytoplasm] + 0.361163 prot_A0A494B9Z8 [cytoplasm] -> Adenosine Diphosphate [cytoplasm] + Proton [cytoplasm] + 1-Stearoylglycerophosphocholine [extracellular] + Orthophosphate [cytoplasm]. Transport of 1-Stearoylglycerophosphocholine, encoded by Atp8b1.
- Adenosine Triphosphate [cytoplasm] + Water [cytoplasm] + 1-Stearoylglycerophosphocholine [cytoplasm] + 0.0314695 prot_E9Q114 [cytoplasm] -> Adenosine Diphosphate [cytoplasm] + Proton [cytoplasm] + 1-Stearoylglycerophosphocholine [extracellular] + Orthophosphate [cytoplasm]. Transport of 1-Stearoylglycerophosphocholine, encoded by Atp8b2.
- Adenosine Triphosphate [cytoplasm] + Water [cytoplasm] + 1-Stearoylglycerophosphocholine [cytoplasm] + 31.0854 prot_A0A140LHF0 [cytoplasm] -> Adenosine Diphosphate [cytoplasm] + Proton [cytoplasm] + 1-Stearoylglycerophosphocholine [extracellular] + Orthophosphate [cytoplasm]. Transport of 1-Stearoylglycerophosphocholine, encoded by Atp10a.
- Erythro-5-Hydroxy-L-Lysine [cytoplasm] -> Erythro-5-Hydroxy-L-Lysine [extracellular]. Transport of Erythro-5-Hydroxy-L-Lysinium, Diffusion, no gene assigned.
- Erythro-5-Hydroxy-L-Lysine [extracellular] -> Erythro-5-Hydroxy-L-Lysine [cytoplasm]. Transport of Erythro-5-Hydroxy-L-Lysinium, Diffusion (reversible), no gene assigned.
- Phosphocreatine [cytoplasm] -> Phosphocreatine [extracellular]. Transport of Creatine Phosphate, Extracellular (Assumed Diffusion), no gene assigned.
- Phosphocreatine [extracellular] -> Phosphocreatine [cytoplasm]. Transport of Creatine Phosphate, Extracellular (Assumed Diffusion) (reversible), no gene assigned.
- Adenosine Triphosphate [cytoplasm] + Water [cytoplasm] + 1-Didecanoylglycerophosphoethanolamine (C12:0 Pe) [cytoplasm] + 133.885 prot_D6RII8 [cytoplasm] -> Adenosine Diphosphate [cytoplasm] + Proton [cytoplasm] + 1-Didecanoylglycerophosphoethanolamine (C12:0 Pe) [extracellular] + Orthophosphate [cytoplasm]. Transport of 1-Didecanoylglycerophosphoethanolamine (C12:0 Pe), encoded by Atp11a.
- 1-Didecanoylglycerophosphoethanolamine (C12:0 Pe) [extracellular] -> 1-Didecanoylglycerophosphoethanolamine (C12:0 Pe) [cytoplasm]. Transport of 1-Didecanoylglycerophosphoethanolamine (C12:0 Pe), Vescicular, no gene assigned.
- Adenosine Triphosphate [cytoplasm] + Water [cytoplasm] + 1-Didecanoylglycerophosphoethanolamine (C12:0 Pe) [cytoplasm] + 514.533 prot_E9QKK8 [cytoplasm] -> Adenosine Diphosphate [cytoplasm] + Proton [cytoplasm] + 1-Didecanoylglycerophosphoethanolamine (C12:0 Pe) [extracellular] + Orthophosphate [cytoplasm]. Transport of 1-Didecanoylglycerophosphoethanolamine (C12:0 Pe), encoded by Atp11c.
- Adenosine Triphosphate [cytoplasm] + Water [cytoplasm] + 1-Myristoylglycerophosphoethanolamine (C14:0 Pe) [cytoplasm] + 133.885 prot_D6RII8 [cytoplasm] -> Adenosine Diphosphate [cytoplasm] + Proton [cytoplasm] + 1-Myristoylglycerophosphoethanolamine (C14:0 Pe) [extracellular] + Orthophosphate [cytoplasm]. Transport of 1-Myristoylglycerophosphoethanolamine (C14:0 Pe), encoded by Atp11a.
- 1-Myristoylglycerophosphoethanolamine (C14:0 Pe) [extracellular] -> 1-Myristoylglycerophosphoethanolamine (C14:0 Pe) [cytoplasm]. Transport of 1-Myristoylglycerophosphoethanolamine (C14:0 Pe), Vescicular, no gene assigned.
- Adenosine Triphosphate [cytoplasm] + Water [cytoplasm] + 1-Myristoylglycerophosphoethanolamine (C14:0 Pe) [cytoplasm] + 514.533 prot_E9QKK8 [cytoplasm] -> Adenosine Diphosphate [cytoplasm] + Proton [cytoplasm] + 1-Myristoylglycerophosphoethanolamine (C14:0 Pe) [extracellular] + Orthophosphate [cytoplasm]. Transport of 1-Myristoylglycerophosphoethanolamine (C14:0 Pe), encoded by Atp11c.
- Adenosine Triphosphate [cytoplasm] + Water [cytoplasm] + 1-Pentadecanoylglycerophosphoethanolamine (C15:0 Pe) [cytoplasm] + 133.885 prot_D6RII8 [cytoplasm] -> Adenosine Diphosphate [cytoplasm] + Proton [cytoplasm] + 1-Pentadecanoylglycerophosphoethanolamine (C15:0 Pe) [extracellular] + Orthophosphate [cytoplasm]. Transport of 1-Pentadecanoylglycerophosphoethanolamine (C15:0 Pe), encoded by Atp11a.
- 1-Pentadecanoylglycerophosphoethanolamine (C15:0 Pe) [extracellular] -> 1-Pentadecanoylglycerophosphoethanolamine (C15:0 Pe) [cytoplasm]. Transport of 1-Pentadecanoylglycerophosphoethanolamine (C15:0 Pe), Vescicular, no gene assigned.
- Adenosine Triphosphate [cytoplasm] + Water [cytoplasm] + 1-Pentadecanoylglycerophosphoethanolamine (C15:0 Pe) [cytoplasm] + 514.533 prot_E9QKK8 [cytoplasm] -> Adenosine Diphosphate [cytoplasm] + Proton [cytoplasm] + 1-Pentadecanoylglycerophosphoethanolamine (C15:0 Pe) [extracellular] + Orthophosphate [cytoplasm]. Transport of 1-Pentadecanoylglycerophosphoethanolamine (C15:0 Pe), encoded by Atp11c.
- Adenosine Triphosphate [cytoplasm] + Water [cytoplasm] + 1-Hexadecenoylglycerophosphoethanolamine (C16:1 Pe, Delta 9) [cytoplasm] + 133.885 prot_D6RII8 [cytoplasm] -> Adenosine Diphosphate [cytoplasm] + Proton [cytoplasm] + 1-Hexadecenoylglycerophosphoethanolamine (C16:1 Pe, Delta 9) [extracellular] + Orthophosphate [cytoplasm]. Transport of 1-Hexadecenoylglycerophosphoethanolamine (C16:1 Pe, Delta 9), encoded by Atp11a.
- 1-Hexadecenoylglycerophosphoethanolamine (C16:1 Pe, Delta 9) [extracellular] -> 1-Hexadecenoylglycerophosphoethanolamine (C16:1 Pe, Delta 9) [cytoplasm]. Transport of 1-Hexadecenoylglycerophosphoethanolamine (C16:1 Pe, Delta 9), Vescicular, no gene assigned.
- Adenosine Triphosphate [cytoplasm] + Water [cytoplasm] + 1-Hexadecenoylglycerophosphoethanolamine (C16:1 Pe, Delta 9) [cytoplasm] + 514.533 prot_E9QKK8 [cytoplasm] -> Adenosine Diphosphate [cytoplasm] + Proton [cytoplasm] + 1-Hexadecenoylglycerophosphoethanolamine (C16:1 Pe, Delta 9) [extracellular] + Orthophosphate [cytoplasm]. Transport of 1-Hexadecenoylglycerophosphoethanolamine (C16:1 Pe, Delta 9), encoded by Atp11c.
- Adenosine Triphosphate [cytoplasm] + Water [cytoplasm] + 1-Heptadecanoylglycerophosphoethanolamine (C17:0 Pe) [cytoplasm] + 133.885 prot_D6RII8 [cytoplasm] -> Adenosine Diphosphate [cytoplasm] + Proton [cytoplasm] + 1-Heptadecanoylglycerophosphoethanolamine (C17:0 Pe) [extracellular] + Orthophosphate [cytoplasm]. Transport of 1-Heptadecanoylglycerophosphoethanolamine (C17:0 Pe), encoded by Atp11a.
- 1-Heptadecanoylglycerophosphoethanolamine (C17:0 Pe) [extracellular] -> 1-Heptadecanoylglycerophosphoethanolamine (C17:0 Pe) [cytoplasm]. Transport of 1-Heptadecanoylglycerophosphoethanolamine (C17:0 Pe), Vescicular, no gene assigned.
- Adenosine Triphosphate [cytoplasm] + Water [cytoplasm] + 1-Heptadecanoylglycerophosphoethanolamine (C17:0 Pe) [cytoplasm] + 514.533 prot_E9QKK8 [cytoplasm] -> Adenosine Diphosphate [cytoplasm] + Proton [cytoplasm] + 1-Heptadecanoylglycerophosphoethanolamine (C17:0 Pe) [extracellular] + Orthophosphate [cytoplasm]. Transport of 1-Heptadecanoylglycerophosphoethanolamine (C17:0 Pe), encoded by Atp11c.
- Adenosine Triphosphate [cytoplasm] + Water [cytoplasm] + 1-Eicosatrienoylglycerophosphoethanolamine (Delta 11, 14, 17), Lpe (20:3) [cytoplasm] + 133.885 prot_D6RII8 [cytoplasm] -> Adenosine Diphosphate [cytoplasm] + Proton [cytoplasm] + 1-Eicosatrienoylglycerophosphoethanolamine (Delta 11, 14, 17), Lpe (20:3) [extracellular] + Orthophosphate [cytoplasm]. 1-Eicosatrienoylglycerophosphoethanolamine (Delta 11, 14, 17), Lpe (20:3), encoded by Atp11a.
- 1-Eicosatrienoylglycerophosphoethanolamine (Delta 11, 14, 17), Lpe (20:3) [extracellular] -> 1-Eicosatrienoylglycerophosphoethanolamine (Delta 11, 14, 17), Lpe (20:3) [cytoplasm]. 1-Eicosatrienoylglycerophosphoethanolamine (Delta 11, 14, 17), Lpe (20:3), Vescicular, no gene assigned.
- Adenosine Triphosphate [cytoplasm] + Water [cytoplasm] + 1-Eicosatrienoylglycerophosphoethanolamine (Delta 11, 14, 17), Lpe (20:3) [cytoplasm] + 514.533 prot_E9QKK8 [cytoplasm] -> Adenosine Diphosphate [cytoplasm] + Proton [cytoplasm] + 1-Eicosatrienoylglycerophosphoethanolamine (Delta 11, 14, 17), Lpe (20:3) [extracellular] + Orthophosphate [cytoplasm]. 1-Eicosatrienoylglycerophosphoethanolamine (Delta 11, 14, 17), Lpe (20:3), encoded by Atp11c.
- 1-Docosatetraenoyglycerophosphoethanolamine (22:4, Delta 7, 10, 13, 16) [extracellular] -> 1-Docosatetraenoyglycerophosphoethanolamine (22:4, Delta 7, 10, 13, 16) [cytoplasm]. Transport of 1-Docosatetraenoyglycerophosphoethanolamine (22:4, Delta 7, 10, 13, 16), no gene assigned.
- 1-Docosatetraenoyglycerophosphoethanolamine (22:4, Delta 7, 10, 13, 16) [cytoplasm] -> 1-Docosatetraenoyglycerophosphoethanolamine (22:4, Delta 7, 10, 13, 16) [extracellular]. Transport of 1-Docosatetraenoyglycerophosphoethanolamine (22:4, Delta 7, 10, 13, 16) (reversible), no gene assigned.
- Adenosine Triphosphate [cytoplasm] + Water [cytoplasm] + 1-Docosahexenoylglyceroethanolamine (Delta 4, 7, 10, 13, 16, 19), Lpe (22:6) [cytoplasm] + 133.885 prot_D6RII8 [cytoplasm] -> Adenosine Diphosphate [cytoplasm] + Proton [cytoplasm] + 1-Docosahexenoylglyceroethanolamine (Delta 4, 7, 10, 13, 16, 19), Lpe (22:6) [extracellular] + Orthophosphate [cytoplasm]. Transport of 1-Docosahexenoylglyceroethanolamine (Delta 4, 7, 10, 13, 16, 19), Lpe (22:6), encoded by Atp11a.
- 1-Docosahexenoylglyceroethanolamine (Delta 4, 7, 10, 13, 16, 19), Lpe (22:6) [extracellular] -> 1-Docosahexenoylglyceroethanolamine (Delta 4, 7, 10, 13, 16, 19), Lpe (22:6) [cytoplasm]. Transport of 1-Docosahexenoylglyceroethanolamine (Delta 4, 7, 10, 13, 16, 19), Lpe (22:6), Vescicular, no gene assigned.
- Adenosine Triphosphate [cytoplasm] + Water [cytoplasm] + 1-Docosahexenoylglyceroethanolamine (Delta 4, 7, 10, 13, 16, 19), Lpe (22:6) [cytoplasm] + 514.533 prot_E9QKK8 [cytoplasm] -> Adenosine Diphosphate [cytoplasm] + Proton [cytoplasm] + 1-Docosahexenoylglyceroethanolamine (Delta 4, 7, 10, 13, 16, 19), Lpe (22:6) [extracellular] + Orthophosphate [cytoplasm]. Transport of 1-Docosahexenoylglyceroethanolamine (Delta 4, 7, 10, 13, 16, 19), Lpe (22:6), encoded by Atp11c.
- Adenosine Triphosphate [cytoplasm] + Water [cytoplasm] + 2-Linoleoylglycerophosphoethanolamine [cytoplasm] + 133.885 prot_D6RII8 [cytoplasm] -> Adenosine Diphosphate [cytoplasm] + Proton [cytoplasm] + 2-Linoleoylglycerophosphoethanolamine [extracellular] + Orthophosphate [cytoplasm]. Transport of 2-Linoleoylglycerophosphoethanolamine, encoded by Atp11a.
- 2-Linoleoylglycerophosphoethanolamine [extracellular] -> 2-Linoleoylglycerophosphoethanolamine [cytoplasm]. Transport of 2-Linoleoylglycerophosphoethanolamine, Vescicular, no gene assigned.
- Adenosine Triphosphate [cytoplasm] + Water [cytoplasm] + 2-Linoleoylglycerophosphoethanolamine [cytoplasm] + 514.533 prot_E9QKK8 [cytoplasm] -> Adenosine Diphosphate [cytoplasm] + Proton [cytoplasm] + 2-Linoleoylglycerophosphoethanolamine [extracellular] + Orthophosphate [cytoplasm]. Transport of 2-Linoleoylglycerophosphoethanolamine, encoded by Atp11c.
- Adenosine Triphosphate [cytoplasm] + Water [cytoplasm] + 1-Arachidonoyl-Sn-Glycero-3-Phosphoethanolamine [cytoplasm] + 0.319857 prot_D6RII8 [cytoplasm] -> Adenosine Diphosphate [cytoplasm] + Proton [cytoplasm] + 1-Arachidonoyl-Sn-Glycero-3-Phosphoethanolamine [extracellular] + Orthophosphate [cytoplasm]. Transport of 1-Arachidonoyl-Sn-Glycero-3-Phosphoethanolamine, encoded by Atp11a.
- 1-Arachidonoyl-Sn-Glycero-3-Phosphoethanolamine [extracellular] -> 1-Arachidonoyl-Sn-Glycero-3-Phosphoethanolamine [cytoplasm]. Transport of 1-Arachidonoyl-Sn-Glycero-3-Phosphoethanolamine, Vescicular, no gene assigned.
- Adenosine Triphosphate [cytoplasm] + Water [cytoplasm] + 1-Arachidonoyl-Sn-Glycero-3-Phosphoethanolamine [cytoplasm] + 3.28313 prot_E9QKK8 [cytoplasm] -> Adenosine Diphosphate [cytoplasm] + Proton [cytoplasm] + 1-Arachidonoyl-Sn-Glycero-3-Phosphoethanolamine [extracellular] + Orthophosphate [cytoplasm]. Transport of 1-Arachidonoyl-Sn-Glycero-3-Phosphoethanolamine, encoded by Atp11c.
- Adenosine Triphosphate [cytoplasm] + Water [cytoplasm] + 1-Dihomo-Linolenoylglycerophosphoethanolamine (20:3, Delta 8, 11, 14) [cytoplasm] + 133.885 prot_D6RII8 [cytoplasm] -> Adenosine Diphosphate [cytoplasm] + Proton [cytoplasm] + 1-Dihomo-Linolenoylglycerophosphoethanolamine (20:3, Delta 8, 11, 14) [extracellular] + Orthophosphate [cytoplasm]. Transport of 1-Dihomo-Linolenoylglycerophosphoethanolamine (20:3, Delta 8, 11, 14), encoded by Atp11a.
- 1-Dihomo-Linolenoylglycerophosphoethanolamine (20:3, Delta 8, 11, 14) [extracellular] -> 1-Dihomo-Linolenoylglycerophosphoethanolamine (20:3, Delta 8, 11, 14) [cytoplasm]. Transport of 1-Dihomo-Linolenoylglycerophosphoethanolamine (20:3, Delta 8, 11, 14), Vescicular, no gene assigned.
- Adenosine Triphosphate [cytoplasm] + Water [cytoplasm] + 1-Dihomo-Linolenoylglycerophosphoethanolamine (20:3, Delta 8, 11, 14) [cytoplasm] + 514.533 prot_E9QKK8 [cytoplasm] -> Adenosine Diphosphate [cytoplasm] + Proton [cytoplasm] + 1-Dihomo-Linolenoylglycerophosphoethanolamine (20:3, Delta 8, 11, 14) [extracellular] + Orthophosphate [cytoplasm]. Transport of 1-Dihomo-Linolenoylglycerophosphoethanolamine (20:3, Delta 8, 11, 14), encoded by Atp11c.
- Adenosine Triphosphate [cytoplasm] + Water [cytoplasm] + 1-Linoleoylglycerophosphoethanolamine (Delta 9,12) [cytoplasm] + 133.885 prot_D6RII8 [cytoplasm] -> Adenosine Diphosphate [cytoplasm] + Proton [cytoplasm] + 1-Linoleoylglycerophosphoethanolamine (Delta 9,12) [extracellular] + Orthophosphate [cytoplasm]. Transport of 1-Linoleoylglycerophosphoethanolamine (Delta 9, 12), encoded by Atp11a.
- 1-Linoleoylglycerophosphoethanolamine (Delta 9,12) [extracellular] -> 1-Linoleoylglycerophosphoethanolamine (Delta 9,12) [cytoplasm]. Transport of 1-Linoleoylglycerophosphoethanolamine (Delta 9, 12), Vescicular, no gene assigned.
- Adenosine Triphosphate [cytoplasm] + Water [cytoplasm] + 1-Linoleoylglycerophosphoethanolamine (Delta 9,12) [cytoplasm] + 514.533 prot_E9QKK8 [cytoplasm] -> Adenosine Diphosphate [cytoplasm] + Proton [cytoplasm] + 1-Linoleoylglycerophosphoethanolamine (Delta 9,12) [extracellular] + Orthophosphate [cytoplasm]. Transport of 1-Linoleoylglycerophosphoethanolamine (Delta 9, 12), encoded by Atp11c.
- Adenosine Triphosphate [cytoplasm] + Water [cytoplasm] + 1-Palmitoylglycerophosphoethanolamine [cytoplasm] + 133.885 prot_D6RII8 [cytoplasm] -> Adenosine Diphosphate [cytoplasm] + Proton [cytoplasm] + 1-Palmitoylglycerophosphoethanolamine [extracellular] + Orthophosphate [cytoplasm]. Transport of 1-Palmitoylglycerophosphoethanolamine, encoded by Atp11a.
- 1-Palmitoylglycerophosphoethanolamine [extracellular] -> 1-Palmitoylglycerophosphoethanolamine [cytoplasm]. Transport of 1-Palmitoylglycerophosphoethanolamine, Vescicular, no gene assigned.
- Adenosine Triphosphate [cytoplasm] + Water [cytoplasm] + 1-Palmitoylglycerophosphoethanolamine [cytoplasm] + 514.533 prot_E9QKK8 [cytoplasm] -> Adenosine Diphosphate [cytoplasm] + Proton [cytoplasm] + 1-Palmitoylglycerophosphoethanolamine [extracellular] + Orthophosphate [cytoplasm]. Transport of 1-Palmitoylglycerophosphoethanolamine, encoded by Atp11c.
- Adenosine Triphosphate [cytoplasm] + Water [cytoplasm] + 1-Oleoylglycerophosphoethanolamine (Delta 9) [cytoplasm] + 133.885 prot_D6RII8 [cytoplasm] -> Adenosine Diphosphate [cytoplasm] + Proton [cytoplasm] + 1-Oleoylglycerophosphoethanolamine (Delta 9) [extracellular] + Orthophosphate [cytoplasm]. Transport of 1-Oleoylglycerophosphoethanolamine (Delta 9), encoded by Atp11a.
- 1-Oleoylglycerophosphoethanolamine (Delta 9) [extracellular] -> 1-Oleoylglycerophosphoethanolamine (Delta 9) [cytoplasm]. Transport of 1-Oleoylglycerophosphoethanolamine (Delta 9), Vescicular, no gene assigned.
- Adenosine Triphosphate [cytoplasm] + Water [cytoplasm] + 1-Oleoylglycerophosphoethanolamine (Delta 9) [cytoplasm] + 514.533 prot_E9QKK8 [cytoplasm] -> Adenosine Diphosphate [cytoplasm] + Proton [cytoplasm] + 1-Oleoylglycerophosphoethanolamine (Delta 9) [extracellular] + Orthophosphate [cytoplasm]. Transport of 1-Oleoylglycerophosphoethanolamine (Delta 9), encoded by Atp11c.
- Adenosine Triphosphate [cytoplasm] + Water [cytoplasm] + 1-Palmitoylglycerophosphocholine [cytoplasm] + 5.40067 prot_Q3TN75 [cytoplasm] -> Adenosine Diphosphate [cytoplasm] + Proton [cytoplasm] + 1-Palmitoylglycerophosphocholine [extracellular] + Orthophosphate [cytoplasm]. Transport of 1-Palmitoylglycerophosphocholine, encoded by Abcb4.
- 1-Palmitoylglycerophosphocholine [extracellular] -> 1-Palmitoylglycerophosphocholine [cytoplasm]. Transport of 1-Palmitoylglycerophosphocholine, Vescicular, no gene assigned.
- Adenosine Triphosphate [cytoplasm] + Water [cytoplasm] + 1-Palmitoylglycerophosphocholine [cytoplasm] + 37.1154 prot_Q8BPY1 [cytoplasm] -> Adenosine Diphosphate [cytoplasm] + Proton [cytoplasm] + 1-Palmitoylglycerophosphocholine [extracellular] + Orthophosphate [cytoplasm]. Transport of 1-Palmitoylglycerophosphocholine, encoded by Abca1.
- Adenosine Triphosphate [cytoplasm] + Water [cytoplasm] + 1-Palmitoylglycerophosphocholine [cytoplasm] + 0.320918 prot_A0A494B9Z8 [cytoplasm] -> Adenosine Diphosphate [cytoplasm] + Proton [cytoplasm] + 1-Palmitoylglycerophosphocholine [extracellular] + Orthophosphate [cytoplasm]. Transport of 1-Palmitoylglycerophosphocholine, encoded by Atp8b1.
- Adenosine Triphosphate [cytoplasm] + Water [cytoplasm] + 1-Palmitoylglycerophosphocholine [cytoplasm] + 0.0259727 prot_E9Q114 [cytoplasm] -> Adenosine Diphosphate [cytoplasm] + Proton [cytoplasm] + 1-Palmitoylglycerophosphocholine [extracellular] + Orthophosphate [cytoplasm]. Transport of 1-Palmitoylglycerophosphocholine, encoded by Atp8b2.
- Adenosine Triphosphate [cytoplasm] + Water [cytoplasm] + 1-Palmitoylglycerophosphocholine [cytoplasm] + 28.9637 prot_A0A140LHF0 [cytoplasm] -> Adenosine Diphosphate [cytoplasm] + Proton [cytoplasm] + 1-Palmitoylglycerophosphocholine [extracellular] + Orthophosphate [cytoplasm]. Transport of 1-Palmitoylglycerophosphocholine, encoded by Atp10a.
- Perillyl Alcohol [extracellular] -> Perillyl Alcohol [cytoplasm]. Xenobiotic transport, no gene assigned.
- Perillyl Alcohol [cytoplasm] -> Perillyl Alcohol [extracellular]. Xenobiotic transport (reversible), no gene assigned.
- Adenosine Triphosphate [cytoplasm] + Water [cytoplasm] + 1-Stearoylglycerophosphoethanolamine [cytoplasm] + 1.24541 prot_D6RII8 [cytoplasm] -> Adenosine Diphosphate [cytoplasm] + Proton [cytoplasm] + 1-Stearoylglycerophosphoethanolamine [extracellular] + Orthophosphate [cytoplasm]. Transport of 1-Stearoylglycerophosphoethanolamine, encoded by Atp11a.
- 1-Stearoylglycerophosphoethanolamine [extracellular] -> 1-Stearoylglycerophosphoethanolamine [cytoplasm]. Transport of 1-Stearoylglycerophosphoethanolamine, Vescicular, no gene assigned.
- Adenosine Triphosphate [cytoplasm] + Water [cytoplasm] + 1-Stearoylglycerophosphoethanolamine [cytoplasm] + 6.62514 prot_E9QKK8 [cytoplasm] -> Adenosine Diphosphate [cytoplasm] + Proton [cytoplasm] + 1-Stearoylglycerophosphoethanolamine [extracellular] + Orthophosphate [cytoplasm]. Transport of 1-Stearoylglycerophosphoethanolamine, encoded by Atp11c.
- Adenosine Triphosphate [cytoplasm] + Water [cytoplasm] + Phosphatidylglycerol [cytoplasm] + 2.64681 prot_Q3TN91 [cytoplasm] -> Adenosine Diphosphate [cytoplasm] + Proton [cytoplasm] + Phosphatidylglycerol [extracellular] + Orthophosphate [cytoplasm]. Phosphatidylglycerol Transport by ABCa3, encoded by Abca3.
- Phosphatidylglycerol [extracellular] -> Phosphatidylglycerol [cytoplasm]. Phosphatidylglycerol Transport, no gene assigned.
- Phosphatidylglycerol [cytoplasm] -> Phosphatidylglycerol [extracellular]. Phosphatidylglycerol Transport (reversible), no gene assigned.
- Phenylacetylglycine [cytoplasm] -> Phenylacetylglycine [extracellular]. Transport of Phenylacetylglycine, Extracellular, no gene assigned.
- Phenylacetylglycine [extracellular] -> Phenylacetylglycine [cytoplasm]. Transport of Phenylacetylglycine, Extracellular (reversible), no gene assigned.
- (2S)-4-Carbamoyl-2-(2-Phenylacetamido)Butanoate [cytoplasm] -> (2S)-4-Carbamoyl-2-(2-Phenylacetamido)Butanoate [extracellular]. PHEACGLN extracellular transport via diffusion, no gene assigned.
- (2S)-4-Carbamoyl-2-(2-Phenylacetamido)Butanoate [extracellular] -> (2S)-4-Carbamoyl-2-(2-Phenylacetamido)Butanoate [cytoplasm]. PHEACGLN extracellular transport via diffusion (reversible), no gene assigned.
- Proton [extracellular] + Phenylalanyl-Asparaginyl-Methionine [extracellular] + 1.64475 prot_Q14BA3 [cytoplasm] -> Proton [cytoplasm] + Phenylalanyl-Asparaginyl-Methionine [cytoplasm]. Transport of PheAsnMet, Extracellular, encoded by Slc15a1.
- Proton [cytoplasm] + Phenylalanyl-Asparaginyl-Methionine [cytoplasm] + 1.64475 prot_Q14BA3 [cytoplasm] -> Proton [extracellular] + Phenylalanyl-Asparaginyl-Methionine [extracellular]. Transport of PheAsnMet, Extracellular (reversible), encoded by Slc15a1.
- Proton [extracellular] + Phenylalanyl-Asparaginyl-Methionine [extracellular] + 0.147078 prot_Q8VEK9 [cytoplasm] -> Proton [cytoplasm] + Phenylalanyl-Asparaginyl-Methionine [cytoplasm]. Transport of PheAsnMet, Extracellular, encoded by Slc15a2.
- Proton [cytoplasm] + Phenylalanyl-Asparaginyl-Methionine [cytoplasm] + 0.147078 prot_Q8VEK9 [cytoplasm] -> Proton [extracellular] + Phenylalanyl-Asparaginyl-Methionine [extracellular]. Transport of PheAsnMet, Extracellular (reversible), encoded by Slc15a2.
- Proton [extracellular] + Phenylalanyl-Aspartate [extracellular] + 1.38541 prot_Q14BA3 [cytoplasm] -> Proton [cytoplasm] + Phenylalanyl-Aspartate [cytoplasm]. Transport of PheAsp, Extracellular, encoded by Slc15a1.
- Proton [cytoplasm] + Phenylalanyl-Aspartate [cytoplasm] + 1.38541 prot_Q14BA3 [cytoplasm] -> Proton [extracellular] + Phenylalanyl-Aspartate [extracellular]. Transport of PheAsp, Extracellular (reversible), encoded by Slc15a1.
- Proton [extracellular] + Phenylalanyl-Aspartate [extracellular] + 0.110587 prot_Q8VEK9 [cytoplasm] -> Proton [cytoplasm] + Phenylalanyl-Aspartate [cytoplasm]. Transport of PheAsp, Extracellular, encoded by Slc15a2.
- Proton [cytoplasm] + Phenylalanyl-Aspartate [cytoplasm] + 0.110587 prot_Q8VEK9 [cytoplasm] -> Proton [extracellular] + Phenylalanyl-Aspartate [extracellular]. Transport of PheAsp, Extracellular (reversible), encoded by Slc15a2.
- Proton [extracellular] + Phenylalanyl-Glutaminyl-Phenylalanine [extracellular] + 1.66806 prot_Q14BA3 [cytoplasm] -> Proton [cytoplasm] + Phenylalanyl-Glutaminyl-Phenylalanine [cytoplasm]. Transport of PheGlnPhe, Extracellular, encoded by Slc15a1.
- Proton [cytoplasm] + Phenylalanyl-Glutaminyl-Phenylalanine [cytoplasm] + 1.66806 prot_Q14BA3 [cytoplasm] -> Proton [extracellular] + Phenylalanyl-Glutaminyl-Phenylalanine [extracellular]. Transport of PheGlnPhe, Extracellular (reversible), encoded by Slc15a1.
- Proton [extracellular] + Phenylalanyl-Glutaminyl-Phenylalanine [extracellular] + 0.165538 prot_Q8VEK9 [cytoplasm] -> Proton [cytoplasm] + Phenylalanyl-Glutaminyl-Phenylalanine [cytoplasm]. Transport of PheGlnPhe, Extracellular, encoded by Slc15a2.
- Proton [cytoplasm] + Phenylalanyl-Glutaminyl-Phenylalanine [cytoplasm] + 0.165538 prot_Q8VEK9 [cytoplasm] -> Proton [extracellular] + Phenylalanyl-Glutaminyl-Phenylalanine [extracellular]. Transport of PheGlnPhe, Extracellular (reversible), encoded by Slc15a2.
- Proton [extracellular] + Phenylalanyl-Leucyl-Aspartate [extracellular] + 2.35179 prot_Q14BA3 [cytoplasm] -> Proton [cytoplasm] + Phenylalanyl-Leucyl-Aspartate [cytoplasm]. Transport of PheLeuAsp, Extracellular, encoded by Slc15a1.
- Proton [cytoplasm] + Phenylalanyl-Leucyl-Aspartate [cytoplasm] + 2.35179 prot_Q14BA3 [cytoplasm] -> Proton [extracellular] + Phenylalanyl-Leucyl-Aspartate [extracellular]. Transport of PheLeuAsp, Extracellular (reversible), encoded by Slc15a1.
- Proton [extracellular] + Phenylalanyl-Leucyl-Aspartate [extracellular] + 0.812818 prot_Q8VEK9 [cytoplasm] -> Proton [cytoplasm] + Phenylalanyl-Leucyl-Aspartate [cytoplasm]. Transport of PheLeuAsp, Extracellular, encoded by Slc15a2.